One subsystem of GCA_001314995.1 (dienerlab/2026_strain_course), a genome-scale metabolic model of an organism or community that the file does not name: 7 reactions and 2 genes.

1. pyruvate:pyruvate acetaldehydetransferase (decarboxylating), EC 2.2.1.6
   2 Pyruvate + H+ -> CO2 + ALCTT  (cytosol)
   Genes: CP012938_1_1851 or CP012938_1_2086
   KEGG R00006; MetaNetX MNXR106335

2. 2-Acetolactate pyruvate-lyase (carboxylating), EC 2.2.1.6
   ALCTT + TPP <-> Pyruvate + 2-Hydroxyethyl-ThPP  (cytosol)
   Genes: CP012938_1_1851 or CP012938_1_2086
   KEGG R03050; MetaNetX MNXR107912

3. pyruvate:thiamin diphosphate acetaldehydetransferase (decarboxylating), EC 2.2.1.6
   Pyruvate + H+ + TPP -> CO2 + 2-Hydroxyethyl-ThPP  (cytosol)
   Genes: CP012938_1_1851 or CP012938_1_2086
   KEGG R00014; MetaNetX MNXR102428

4. (S)-2-Aceto-2-hydroxybutanoate pyruvate-lyase (carboxylating), EC 2.2.1.6
   2-Hydroxyethyl-ThPP + 2-Oxobutyrate <-> TPP + 2-Aceto-2-hydroxybutanoate  (cytosol)
   Genes: CP012938_1_1851 or CP012938_1_2086

5. (S)-2-Acetolactate pyruvate-lyase (carboxylating), EC 2.2.1.6
   TPP + (2S)-2-hydroxy-2-methyl-3-oxobutanoate <-> Pyruvate + 2-Hydroxyethyl-ThPP  (cytosol)
   Genes: CP012938_1_1851 or CP012938_1_2086

6. pyruvate:2-oxobutanoate acetaldehydetransferase (decarboxylating), EC 2.2.1.6
   Pyruvate + H+ + 2-Oxobutyrate -> CO2 + 2-Aceto-2-hydroxybutanoate  (cytosol)
   Genes: CP012938_1_1851 or CP012938_1_2086

7. pyruvate:pyruvate acetaldehydetransferase (decarboxylating), EC 2.2.1.6
   2 Pyruvate + H+ -> CO2 + (2S)-2-hydroxy-2-methyl-3-oxobutanoate  (cytosol)
   Genes: CP012938_1_1851 or CP012938_1_2086

Genes: CP012938_1_1851, CP012938_1_2086

Subsystem: pyruvate fermentation to (S)-acetoin